One subsystem of gapseq_com (YunliEricHsieh/IMIC), a genome-scale metabolic model of an organism or community that the file does not name: 7 reactions and 18 genes.
The model file names no subsystems; reactions are grouped by the subsystem or pathway that their identifiers have in BiGG, VMH, KEGG or MetaCyc, so a group may be only a fragment of its pathway.

- L-Malate-c0 + NAD-c0 => NADH-c0 + CO2-c0 + Pyruvate-c0 in the c 8. (S)-malate:NAD+ oxidoreductase (decarboxylating), encoded by HLX50_11820.
- H+-c0 + NADH-c0 + 3-Dehydrocarnitine-c0 => Carnitine-c0 + NAD-c0 in the c 8. Carnitine:NAD+ 3-oxidoreductase, encoded by HLX50_09540 or HLX50_09810.
- Carnitine-c0 + NAD-c0 => H+-c0 + NADH-c0 + 3-Dehydrocarnitine-c0 in the c 8. Carnitine:NAD+ 3-oxidoreductase, encoded by HLX50_05355 or HLX50_09770 or HLX50_09775 or HLX50_10420 or HLX50_18945 or HLX50_19225 or HLX50_23190.
- H+-c0 + Oxaloacetate-c0 => CO2-c0 + Pyruvate-c0 in the c 8. oxaloacetate carboxy-lyase (pyruvate-forming), encoded by HLX50_15930.
- 2 H+-c0 + Adipate-c0 + NADPH-c0 => NADP-c0 + 6-Oxohexanoate-c0 + H2O-c0 in the c 8. 6-oxohexanoate:NADP oxidoreductase, encoded by HLX50_21315.
- NADP-c0 + Acetaldehyde-c0 + H2O-c0 => 2 H+-c0 + Acetate-c0 + NADPH-c0 in the c 8. Acetaldehyde:NADP+ oxidoreductase, encoded by HLX50_02140 or HLX50_04245 or HLX50_07185 or HLX50_08315 or HLX50_16200.
- NADP-c0 + 6-Oxohexanoate-c0 + H2O-c0 => 2 H+-c0 + Adipate-c0 + NADPH-c0 in the c 8. 6-oxohexanoate:NADP oxidoreductase, encoded by HLX50_12035.

Subsystem: L-carnitine degradation III